AGORA2 Enterobacter nov ERR2221354: Butanoate metabolism
Organism: Enterobacter nov ERR2221354
6 reactions and 7 genes.

1. (S)-3-Hydroxybutanoyl-coa[c] 3-epimerase, EC 5.1.2.3
   (S)-3-hydroxybutanoyl-CoA(4-) ⇌ (R)-3-hydroxybutanoyl-CoA(4-)  (cytosol)
   Genes: ERR2221354.contigs.RAST.CDS.747 or ERR2221354.contigs.RAST.CDS.3560

2. acetolactate decarboxylase, EC 4.1.1.5
   (S)-2-Acetolactate + H+ → (R)-Acetoin + CO2  (cytosol)
   Genes: ERR2221354.contigs.RAST.CDS.2883

3. acetoin dehydrogenase complex, EC 2.3.1.190
   (R)-Acetoin + CoA + NAD+ ⇌ Acetaldehyde + Acetyl-CoA + H+ + NADH  (cytosol)

4. R R butanediol dehydrogenase, EC 1.1.1.4
   R R 2 3 Butanediol + NAD+ ⇌ (R)-Acetoin + H+ + NADH  (cytosol)
   Genes: ERR2221354.contigs.RAST.CDS.2885

5. acyl-CoA dehydrogenase (butanoyl-CoA), EC 1.3.8.1
   crotonoyl-CoA(4-) + H+ + NADH ⇌ Butanoyl-CoA + NAD+  (cytosol)
   Genes: ERR2221354.contigs.RAST.CDS.2785

6. succinate-semialdehyde dehydrogenase (NAD), reversible, EC 1.2.1.16, 1.2.1.24
   H2O + NAD+ + Succinic semialdehyde ⇌ 2 H+ + NADH + Succinate  (cytosol)
   Genes: ERR2221354.contigs.RAST.CDS.1602 or ERR2221354.contigs.RAST.CDS.2228

Genes: ERR2221354.contigs.RAST.CDS.747, ERR2221354.contigs.RAST.CDS.3560, ERR2221354.contigs.RAST.CDS.2883, ERR2221354.contigs.RAST.CDS.2785, ERR2221354.contigs.RAST.CDS.2885, ERR2221354.contigs.RAST.CDS.1602, ERR2221354.contigs.RAST.CDS.2228